One subsystem of SRR9220508.asm1 (Gibbons-Lab/2021_microbiome_course_data), a genome-scale metabolic model of an organism or community that the file does not name: 63 reactions and 74 genes.
The model file names no subsystems; reactions are grouped by the subsystem or pathway that their identifiers have in BiGG, VMH, KEGG or MetaCyc, so a group may be only a fragment of its pathway.

- 4-Aminobutanoate [extracellular space] + H+ [extracellular space] -> 4-Aminobutanoate [cytosol] + H+ [cytosol]. 4 aminobutyrate reversible transport in via proton symport, encoded by k141_80_505. Rhea 28915, 28916; MetaNetX MNXR94994.
- Acetaldehyde [extracellular space] <-> Acetaldehyde [cytosol]. Acetaldehyde reversible transport, spontaneous (no gene). MetaNetX MNXR95212.
- N-Acetyl-D-mannosamine [extracellular space] + Phosphoenolpyruvate [cytosol] -> N-Acetyl-D-mannosamine 6-phosphate [cytosol] + Pyruvate [cytosol]. N-acetyl-D-mannosamine transport via PTS, encoded by k141_136_44 or k141_83_8. MetaNetX MNXR95275.
- Acetate [extracellular space] -> Acetate [cytosol]. Acetate transporter, encoded by k141_129_187. Rhea 27814, 27815; MetaNetX MNXR95431.
- 2-Oxoglutarate [extracellular space] + H+ [extracellular space] -> 2-Oxoglutarate [cytosol] + H+ [cytosol]. 2 oxoglutarate reversible transport via symport, encoded by k141_123_1 or k141_80_63 or k141_86_170. Rhea 29011, 29012; MetaNetX MNXR95661.
- L-Alanine [extracellular space] + H+ [extracellular space] -> L-Alanine [cytosol] + H+ [cytosol]. L alanine reversible transport via proton symport, encoded by k141_111_96 or k141_129_184 or k141_145_4. Rhea 29443, 29444; MetaNetX MNXR95704.
- L-Alanine [extracellular space] + Sodium [extracellular space] -> L-Alanine [cytosol] + Sodium [cytosol]. Alanine-Sodium symporter, encoded by k141_129_184 or k141_145_4 or k141_167_10. Rhea 29283, 29284; MetaNetX MNXR95692.
- L-Arginine [extracellular space] + H+ [extracellular space] -> L-Arginine [cytosol] + H+ [cytosol]. L arganine reversible transport via proton symport, encoded by k141_111_96 or k141_125_25 or k141_167_10. MetaNetX MNXR95953.
- L-Arginine [extracellular space] <-> L-Arginine [cytosol]. ARGtiDF, encoded by k141_167_10. Rhea 32143, 32144; MetaNetX MNXR95951.
- Benzoate [extracellular space] <-> Benzoate [cytosol]. Benzoate transport (diffusion), spontaneous (no gene). Rhea 32811, 32812; MetaNetX MNXR96370.
- Choline [extracellular space] + H+ [extracellular space] -> Choline [cytosol] + H+ [cytosol]. Choline transport via proton symport, encoded by k141_20_8 or k141_44_21 or k141_65_170. Rhea 28843, 28844; MetaNetX MNXR96692.
- CO2 [extracellular space] <-> CO2 [cytosol]. CO2 transporter via diffusion, encoded by k141_107_8 (can also be spontaneous). MetaNetX MNXR96810.
- L-Cysteine [extracellular space] + H+ [extracellular space] -> L-Cysteine [cytosol] + H+ [cytosol]. L cysteine reversible transport via proton symport, encoded by k141_65_100. MetaNetX MNXR97027.
- Cytidine [extracellular space] + Sodium [extracellular space] -> Cytidine [cytosol] + Sodium [cytosol]. Cytidine transport in via sodium symport, encoded by k141_111_88 or k141_136_58. MetaNetX MNXR97045.
- Deoxyadenosine [extracellular space] + H+ [extracellular space] -> Deoxyadenosine [cytosol] + H+ [cytosol]. Deoxyadenosine transport in via proton symport, encoded by k141_111_88 or k141_136_58. Rhea 29979, 29980; MetaNetX MNXR97080.
- Deoxycytidine [extracellular space] + H+ [extracellular space] -> Deoxycytidine [cytosol] + H+ [cytosol]. Deoxycytidine transport in via proton symport, encoded by k141_111_88 or k141_111_91 or k141_136_58. Rhea 29975, 29976; MetaNetX MNXR97209.
- Deoxyguanosine [extracellular space] + H+ [extracellular space] -> Deoxyguanosine [cytosol] + H+ [cytosol]. Deoxyguanosine transport in via proton symport, encoded by k141_136_58. MetaNetX MNXR97325.
- Deoxyinosine [extracellular space] + H+ [extracellular space] -> Deoxyinosine [cytosol] + H+ [cytosol]. Deoxyinosine transport in via proton symport, encoded by k141_136_58. Rhea 29971, 29972; MetaNetX MNXR97465.
- ATP [cytosol] + Deoxyribose [extracellular space] + H2O [cytosol] -> ADP [cytosol] + Deoxyribose [cytosol] + H+ [cytosol] + Phosphate [cytosol]. Deoxyribose transport via ABC system, encoded by k141_132_5 and k141_132_6 and k141_132_7 and k141_132_8. MetaNetX MNXR97782.
- Deoxyuridine [extracellular space] + H+ [extracellular space] -> Deoxyuridine [cytosol] + H+ [cytosol]. Deoxyuridine transport in via proton symport, encoded by k141_111_88 or k141_136_58. Rhea 29967, 29968; MetaNetX MNXR97820.
- H+ [extracellular space] + D-Lactate [extracellular space] -> H+ [cytosol] + D-Lactate [cytosol]. D lactate transport via proton symport, encoded by k141_80_154. MetaNetX MNXR97838.
- Ethanolamine [extracellular space] <-> Ethanolamine [cytosol]. Ethanolamine transport via diffusion  extracellular, encoded by k141_136_1. Rhea 32747, 32748; MetaNetX MNXR97974.
- Fe2+ [extracellular space] -> Fe2+ [cytosol]. Iron  II  transport, encoded by k141_30_12 or k141_30_130 or k141_79_45 or k141_94_33. Rhea 28486, 28487; MetaNetX MNXR99505.
- Formate [cytosol] -> Formate [extracellular space]. Formate transport via diffusion, encoded by k141_166_9. Rhea 29679, 29680; MetaNetX MNXR99620.
- D-Fructose [extracellular space] + Phosphoenolpyruvate [cytosol] -> D-Fructose 6-phosphate [cytosol] + Pyruvate [cytosol]. Fructose transport via PEP:Pyr PTS (f6p generating), encoded by k141_111_85 or (k141_111_85 and k141_157_130) or (k141_157_132 and k141_65_188) or (k141_79_83 and k141_79_84) or (k141_157_132 and k141_65_188 and k141_76_14) or (k141_157_133 and k141_65_188 and k141_76_15) or (k141_157_132 and k141_65_186 and k141_65_188 and k141_76_14). MetaNetX MNXR99662.
- Fumarate [extracellular space] + 2 H+ [extracellular space] -> Fumarate [cytosol] + 2 H+ [cytosol]. Fumarate transport via proton symport (2 H), encoded by k141_150_76. Rhea 29331, 29332; MetaNetX MNXR99711.
- D-Glucose [extracellular space] + H+ [extracellular space] -> D-Glucose [cytosol] + H+ [cytosol]. D-glucose transport in via proton symport, encoded by k141_132_76 or k141_80_367. MetaNetX MNXR100238.
- L-Glutamine [extracellular space] + H+ [extracellular space] -> L-Glutamine [cytosol] + H+ [cytosol]. L glutamine reversible transport via proton symport, encoded by k141_111_96. MetaNetX MNXR100260.
- D-Glyceraldehyde [extracellular space] <-> D-Glyceraldehyde [cytosol]. Glyceraldehyde facilitated diffusion, encoded by k141_107_8 or k141_79_58. MetaNetX MNXR100311.
- Glycolate [extracellular space] + H+ [extracellular space] -> Glycolate [cytosol] + H+ [cytosol]. Glycolate transport via proton symport, reversible, encoded by k141_108_90 or k141_80_154. Rhea 29411, 29412; MetaNetX MNXR100334.
- Glycerol [cytosol] <-> Glycerol [extracellular space]. Glycerol transport via channel, encoded by k141_107_8 or k141_79_58. Rhea 29675, 29676; MetaNetX MNXR100343.
- Glycine [extracellular space] + H+ [extracellular space] -> Glycine [cytosol] + H+ [cytosol]. Glycine reversible transport via proton symport, encoded by k141_104_2 or k141_111_96 or k141_129_184 or k141_145_4. Rhea 28899, 28900; MetaNetX MNXR100368.
- Glycine [extracellular space] + Sodium [extracellular space] -> Glycine [cytosol] + Sodium [cytosol]. Glycine transport via sodium symport, encoded by k141_129_184. MetaNetX MNXR100351.
- Guanine [extracellular space] <-> Guanine [cytosol]. Guanine transport, encoded by k141_167_22. MetaNetX MNXR100465.
- Guanine [extracellular space] + H+ [extracellular space] -> Guanine [cytosol] + H+ [cytosol]. Guanine reversible transport via proton symport, encoded by k141_108_4 or k141_132_42. MetaNetX MNXR100466.
- H2O [extracellular space] <-> H2O [cytosol]. H2O transport via diffusion, encoded by k141_107_8 or k141_132_76 or k141_79_58 (can also be spontaneous). Rhea 29667, 29668; MetaNetX MNXR98641.
- H+ [extracellular space] + Hypoxanthine [extracellular space] -> H+ [cytosol] + Hypoxanthine [cytosol]. Hypoxanthine reversible transport via proton symport, encoded by k141_108_4 or k141_132_42. MetaNetX MNXR100748.
- H+ [extracellular space] + L-Lysine [extracellular space] -> H+ [cytosol] + L-Lysine [cytosol]. L lysine reversible transport via proton symport, encoded by k141_111_96. Rhea 28911, 28912; MetaNetX MNXR101266.
- L-Lysine [extracellular space] <-> L-Lysine [cytosol]. LYStiDF, encoded by k141_111_96 or k141_167_10. MetaNetX MNXR101269.
- H+ [extracellular space] + L-Lactate [extracellular space] -> H+ [cytosol] + L-Lactate [cytosol]. L lactate reversible transport via proton symport, encoded by k141_108_90 or k141_71_19 or k141_80_154. Rhea 29415, 29416; MetaNetX MNXR101277.
- ATP [cytosol] + H2O [cytosol] + Maltotetraose [extracellular space] -> ADP [cytosol] + H+ [cytosol] + Maltotetraose [cytosol] + Phosphate [cytosol]. Maltotetraose transport via ABC system (EC 3.6.3), encoded by k141_76_27 and k141_76_28 and k141_76_29. MetaNetX MNXR101360.
- H+ [extracellular space] + Maltose [extracellular space] -> H+ [cytosol] + Maltose [cytosol]. Maltose transport in via proton symport, encoded by k141_129_221. MetaNetX MNXR101365.
- 2 H+ [extracellular space] + L-Malate [extracellular space] -> 2 H+ [cytosol] + L-Malate [cytosol]. Malate transport via proton symport (2 H), encoded by k141_150_76. Rhea 29339, 29340; MetaNetX MNXR101370.
- H+ [extracellular space] + D-Mannose [extracellular space] -> H+ [cytosol] + D-Mannose [cytosol]. D mannose transport in via proton symport, encoded by k141_129_221 or k141_80_206. MetaNetX MNXR101403.
- Sodium [extracellular space] -> Sodium [cytosol]. Sodium transport (uniport), encoded by k141_132_76 or k141_76_60. Rhea 34963, 34964; MetaNetX MNXR101804.
- H+ [extracellular space] + Sodium [cytosol] -> H+ [cytosol] + Sodium [extracellular space]. Sodium proton antiporter  HNA is 11, encoded by k141_129_193 or k141_136_159 or k141_167_17 or k141_76_60. Rhea 29419, 29420; MetaNetX MNXR101803.
- Ammonium [extracellular space] <-> Ammonium [cytosol]. Ammonia reversible transport, encoded by k141_167_43 or k141_79_58. Rhea 28747, 28748; MetaNetX MNXR101950.
- H+ [extracellular space] + NMN [extracellular space] -> H+ [cytosol] + NMN [cytosol]. Nmntp, encoded by k141_86_151. MetaNetX MNXR101973.
- H+ [extracellular space] + Phosphate [extracellular space] -> H+ [cytosol] + Phosphate [cytosol]. Phosphate reversible transport via symport, encoded by k141_80_134 or k141_80_398. Rhea 29939, 29940; MetaNetX MNXR102872.
- H+ [extracellular space] + (R)-Pantothenate [extracellular space] -> H+ [cytosol] + (R)-Pantothenate [cytosol]. Pantothenate reversible transport via proton symport, encoded by k141_76_62. MetaNetX MNXR103053.
- H+ [extracellular space] + L-Proline [extracellular space] -> H+ [cytosol] + L-Proline [cytosol]. L proline reversible transport via proton symport, encoded by k141_103_8 or k141_123_1 or k141_157_16 or k141_167_95 or k141_76_107. Rhea 28963, 28964; MetaNetX MNXR103211.
- Sodium [extracellular space] + L-Proline [extracellular space] -> Sodium [cytosol] + L-Proline [cytosol]. Na+/Proline-L symporter, encoded by k141_103_8. Rhea 28967, 28968; MetaNetX MNXR103197.
- H+ [extracellular space] + Pyruvate [extracellular space] -> H+ [cytosol] + Pyruvate [cytosol]. Pyruvate transport in via proton symport, encoded by k141_80_398. MetaNetX MNXR103385.
- H+ [extracellular space] + Succinate [extracellular space] -> H+ [cytosol] + Succinate [cytosol]. Succinate transport via proton symport, encoded by k141_150_76 or k141_76_135 or k141_86_170. MetaNetX MNXR104622.
- Sodium [extracellular space] + Thymidine [extracellular space] -> Sodium [cytosol] + Thymidine [cytosol]. Thymidine transport in via sodium symport, encoded by k141_111_88 or k141_136_58. MetaNetX MNXR104819.
- Thymine [extracellular space] <-> Thymine [cytosol]. Thymine reversible transport via facilated diffusion, encoded by k141_167_22. MetaNetX MNXR104853.
- Uracil [extracellular space] <-> Uracil [cytosol]. Uracil transport via facilated diffusion, encoded by k141_138_46 or k141_167_22. Rhea 27318, 27319; MetaNetX MNXR105147.
- Urea [extracellular space] <-> Urea [cytosol]. Urea transport via facilitate diffusion, encoded by k141_107_8 or k141_132_76 or k141_79_58. Rhea 32799, 32800; MetaNetX MNXR105156.
- H+ [extracellular space] + Uridine [extracellular space] -> H+ [cytosol] + Uridine [cytosol]. Uridine transport in via proton symport, encoded by k141_111_88 or k141_111_91 or k141_136_58. Rhea 29951, 29952; MetaNetX MNXR105166.
- D-Xylose [extracellular space] <-> D-Xylose [cytosol]. D xylose reversible transport, encoded by k141_108_19 or (k141_157_125 and k141_65_186 and k141_65_188). MetaNetX MNXR105270.
- Ornithine [extracellular space] <-> Ornithine [cytosol]. Ornithine transport via diffusion, encoded by k141_167_10. MetaNetX MNXR102223.
- Ornithine [cytosol] + Putrescine [extracellular space] <-> Ornithine [extracellular space] + Putrescine [cytosol]. Putrescine/ornithine antiporter, encoded by k141_76_138. Rhea 28827, 28828; MetaNetX MNXR103336.
- H+ [extracellular space] + Ornithine [extracellular space] -> H+ [cytosol] + Ornithine [cytosol]. Orntithine reversible transport in via proton symport, encoded by k141_111_96. MetaNetX MNXR102224.

Subsystem: Transport, extracellular